One subsystem of AGORA2 Escherichia coli 2741950, a genome-scale metabolic model of Escherichia coli 2741950, version 2.01: 4 reactions and 6 genes.

1. Diphosphomevalonate Decarboxylase, Cytosol
   (R)-5-Diphosphomevalonate + ATP → ADP + Carbon dioxide + Isopentenyl diphosphate + hydrogenphosphate  (cytosol)
   Genes: WP_000137646.1

2. Isopentenyl-Diphosphate D-Isomerase, EC 5.3.3.2
   Isopentenyl diphosphate ⇌ Dimethylallyl diphosphate  (cytosol)
   Genes: EC2741950_RS17275 or WP_001192788.1

3. (2E,6E)-farnesyl-diphosphate diphosphate-lyase(alpha-farnesene-forming)
   Farnesyl diphosphate ⇌ alpha-Farnesene + Diphosphate  (cytosol)
   Genes: EC2741950_RS14485 or WP_001333535.1

4. Mevalonate Kinase (ATP) Cytosol
   ATP + (R)-mevalonate → (R)-5-phosphonatomevalonate(3-) + ADP + proton  (cytosol)
   Genes: WP_001219309.1

Genes: WP_000137646.1, EC2741950_RS14485, WP_001333535.1, EC2741950_RS17275, WP_001192788.1, WP_001219309.1

Subsystem: Squalene and cholesterol synthesis